Lipopolysaccharide Biosynthesis / Recycling in Shewanella oneidensis MR-1
Subsystem of Pinchuck2010 - Genome-scale metabolic network of Shewanella oneidensis (iSO783) (Unsaif/metabolic_modelling_advancements), a genome-scale metabolic model of Shewanella oneidensis MR-1. It holds 12 reactions and 11 genes.
The model file names no subsystems; reactions are grouped by the subsystem or pathway that their identifiers have in BiGG, VMH, KEGG or MetaCyc, so a group may be only a fragment of its pathway.

1. 3-deoxy -D-manno-octulosonic -acid 8-phosphate synthase (KDOPS), EC 2.5.1.55
   ara5p + h2o + pep → kdo8p + pi  (cytosol)
   Genes: SO3827

2. 3-deoxy-manno-octulosonate-8-phosphatase (KDOPP), EC 3.1.3.45
   h2o + kdo8p → kdo + pi  (cytosol)
   Genes: SO3957

3. Sedoheptulose 7-phosphate isomerase (S7PI), EC 5.3.1.28
   s7p ⇌ gmh7p  (cytosol)
   Genes: SO0298

4. D-glycero-D-manno-heptose 7-phosphate kinase (GMHEPK)
   atp + gmh7p → adp + gmh17bp + h  (cytosol)
   Genes: SO3745

5. D-glycero-D-manno-heptose 1,7-bisphosphate phosphatase (GMHEPPA)
   gmh17bp + h2o → gmh1p + pi  (cytosol)
   Genes: SO2851

6. D-glycero-D-manno-hepose 1-phosphate adenyltransferase (GMHEPAT), EC 2.7.7.70
   atp + gmh1p + h → adphep-D,D + ppi  (cytosol)
   Genes: SO3745

7. UDP-N-acetylglucosamine acyltransferase (UAGAAT), EC 2.3.1.129
   3htdACP + uacgam ⇌ ACP + u3aga  (cytosol)
   Genes: SO1641

8. UDP-3-O-acetylglucosamine deacetylase (UHGADA), EC 3.5.1.108
   h2o + u3aga → ac + u3hga  (cytosol)
   Genes: SO4214

9. UDP-3-O-(3-hydroxymyristoyl)glucosamine acyltransferase (U23GAAT), EC 2.3.1.191
   3htdACP + u3hga → ACP + h + u23ga  (cytosol)
   Genes: SO1639

10. Lipid A disaccaride synthase (LPADSS), EC 2.4.1.182
   lipidX + u23ga → h + lipidAds + udp  (cytosol)
   Genes: SO1642

11. Tetraacyldisaccharide 4'kinase (TDSK), EC 2.7.1.130
   atp + lipidAds → adp + h + lipidA  (cytosol)
   Genes: SO2801

12. UDP-sugar hydrolase (USHD), EC 3.6.1.54
   h2o + u23ga → 2 h + lipidX + ump  (cytosol)
   Genes: SO1789